map00650 in Lactiplantibacillus plantarum WCFS1
Subsystem of AU1 (SystemsBioinformatics/pub-data), a genome-scale metabolic model of Lactiplantibacillus plantarum WCFS1. It holds 17 reactions and 26 genes.

- R R 2 3 Butanediol C4H10O2 + Nicotinamide adenine dinucleotide ⇌ H+ + Nicotinamide adenine dinucleotide - reduced + R Acetoin C4H8O2 in the cytosol. R R  butanediol dehydrogenase (EC 1.1.1.4), encoded by lp_3545.
- H+ + 2 Pyruvate → CO2 + (S)-2-Acetolactate in the cytosol. Acetolactate synthase (EC 2.2.1.6), encoded by (lp_0849) or (lp_2629) or (lp_3587) or (lp_3589) or (lp_0852) or (lp_1005).
- H+ + (S)-2-Acetolactate → R Acetoin C4H8O2 + CO2 in the cytosol. Acetolactate decarboxylase (EC 4.1.1.5), encoded by lp_2030.
- Coenzyme A + Hydroxymethylglutaryl CoA C27H39N7O20P3S + H+ ⇌ Acetoacetyl-CoA + H2O + Acetyl-CoA in the cytosol. Hydroxymethylglutaryl CoA synthase (EC 2.3.3.10), encoded by lp_2067.
- Nicotinamide adenine dinucleotide + Acetaldehyde + Coenzyme A ⇌ H+ + Nicotinamide adenine dinucleotide - reduced + Acetyl-CoA in the cytosol. Acetaldehyde dehydrogenase (acetylating) (EC 1.2.1.10), encoded by lp_3662.
- 2-Oxobutanoate + Pyruvate + H+ → CO2 + (S)-2-Aceto-2-hydroxybutanoate in the cytosol. 2-aceto-2-hydroxybutanoate synthase (EC 2.2.1.6), encoded by lp_1005.
- Pyruvate + Coenzyme A → Formate + Acetyl-CoA in the cytosol. Pyruvate formate lyase (EC 2.3.1.54), encoded by lp_3314 and lp_3313.
- L-Aspartate + H+ → Beta-Alanine + CO2 in the cytosol. Aspartate 1-decarboxylase (EC 4.1.1.11, 4.1.1.15), encoded by lp_0579.
- H+ + Nicotinamide adenine dinucleotide - reduced + Trans-Hex-2-enoyl-CoA → Nicotinamide adenine dinucleotide + Hexanoyl-CoA (n-C6:0CoA) in the cytosol. Acyl-CoA dehydrogenase (hexanoyl-CoA) (EC 1.3.1.44), encoded by lp_0163.
- Crotonoyl-CoA + Nicotinamide adenine dinucleotide - reduced + H+ ⇌ Nicotinamide adenine dinucleotide + Butanoyl-CoA in the cytosol. Acyl-CoA dehydrogenase (butanoyl-CoA) (EC 1.3.1.44, 1.3.1.9, 1.3.99.2), encoded by lp_0163.
- Butanoyl-CoA + H+ + Nicotinamide adenine dinucleotide - reduced ⇌ Nicotinamide adenine dinucleotide + Coenzyme A + Butanal C4H8O in the cytosol. Butyryl-coA reductase (NADH) (EC 1.2.1.10, 1.2.1.57, 1.2.1.87), encoded by lp_3662.
- Butanoyl-CoA + Phosphate ⇌ Coenzyme A + Butanoyl phosphate in the cytosol. Phosphate butyryltransferase (EC 2.3.1.19), encoded by lp_0807.
- Succinic semialdehyde + Nicotinamide adenine dinucleotide + H2O → 2 H+ + Nicotinamide adenine dinucleotide - reduced + Succinate in the cytosol. Succinate-semialdehyde dehydrogenase (NAD) (EC 1.2.1.16, 1.2.1.24), encoded by lp_2548.
- Succinate + Flavin adenine dinucleotide oxidized ⇌ Fumarate + Flavin adenine dinucleotide reduced in the cytosol. Succinate dehydrogenase (EC 1.3.5.1), encoded by (lp_2733) or (lp_0952) or (lp_0055) or (lp_2732) or (lp_3491) or (lp_1425) or (lp_1424).
- H2O + Succinic semialdehyde + Nicotinamide adenine dinucleotide phosphate → Succinate + Nicotinamide adenine dinucleotide phosphate - reduced + 2 H+ in the cytosol. Succinate-semialdehyde dehydrogenase (NADP) (EC 1.2.1.16, 1.2.1.79), encoded by lp_3092.
- H+ + L-Glutamate → CO2 + 4-Aminobutanoate in the cytosol. Glutamate Decarboxylase (EC 4.1.1.15), encoded by lp_3420.
- 4-Aminobutanoate + 2-Oxoglutarate → Succinic semialdehyde + L-Glutamate in the cytosol. 4-aminobutyrate transaminase (EC 2.6.1.19), encoded by lp_1721.

Genes: lp_3545, lp_0849, lp_2629, lp_3587, lp_3589, lp_0852, lp_1005, lp_2548, lp_3092, lp_2733, lp_0952, lp_0055, lp_2732, lp_3491, lp_1425, lp_1424, lp_2067, lp_3662, lp_2030, lp_3420, lp_3314, lp_3313, lp_1721, lp_0807, lp_0579, lp_0163